Metabolic pathways - Ferrovibrio terrae (part 8 of 8)
KEGG pathway fer01100
Organism: Ferrovibrio terrae (Prokaryotes > Bacteria > Alphaproteobacteria > Ferrovibrio)
The steps and any description are KEGG's general ones. This genome's genes are matched to them by orthology.

Further reactions
  Glutathione disulfide <=> Glutathione. 2 Glutathione + ROOH <=> Glutathione disulfide + H2O + ROH (R12578, EC 1.11.1.27). Catalysed by glutaredoxin/glutathione-dependent peroxiredoxin: FNB15_12240.
  L-Fucose <=> L-Fucono-1,5-lactone. L-Fucose + NAD+ <=> L-Fucono-1,5-lactone + NADH + H+ (R08926, EC 1.1.1.122). Catalysed by D-threo-aldose 1-dehydrogenase: FNB15_20365.
  L-Fucono-1,5-lactone <=> L-Fuconate. L-Fucono-1,5-lactone + H2O <=> L-Fuconate (R10689, EC 3.1.1.120). Catalysed by L-fucono-1,5-lactonase: FNB15_20360.
  Nitroalkane <=> Nitrite. Ethylnitronate + Oxygen + Reduced FMN <=> Acetaldehyde + Nitrite + FMN + H2O (R00025, EC 1.13.12.16). Catalysed by nitronate monooxygenase: FNB15_01295, FNB15_03490, FNB15_13415.
  (R)-Malate <=> Pyruvate. (R)-Malate + NAD+ <=> Pyruvate + CO2 + NADH + H+ (R00215, EC 1.1.1.83). Catalysed by tartrate dehydrogenase/decarboxylase / D-malate dehydrogenase: FNB15_08735.
  4-Carboxy-4-hydroxy-2-oxoadipate <=> Oxaloacetate. 4-Carboxy-4-hydroxy-2-oxoadipate <=> Oxaloacetate + Pyruvate (R00350, EC 4.1.3.17). Catalysed by 4-hydroxy-4-methyl-2-oxoglutarate aldolase: FNB15_01435.
  4-Hydroxy-2-oxoglutarate <=> Glyoxylate. 4-Hydroxy-2-oxoglutarate <=> Pyruvate + Glyoxylate (R00470, EC 4.1.3.42). Catalysed by 2-dehydro-3-deoxyphosphogluconate aldolase / (4S)-4-hydroxy-2-oxoglutarate aldolase: FNB15_02620.
  L-Asparagine <=> L-Aspartate. ATP + L-Aspartate + L-Glutamine + H2O <=> AMP + Diphosphate + L-Asparagine + L-Glutamate (R00578, EC 6.3.5.4). Catalysed by asparagine synthase (glutamine-hydrolysing): asnB (FNB15_02960), asnB (FNB15_03010), asnB (FNB15_03685).
  ITP <=> IMP. ITP + H2O <=> IMP + Diphosphate (R00720, EC 3.6.1.66). Catalysed by XTP/dITP diphosphohydrolase: rdgB; nucleoside triphosphate diphosphatase: mazG.
  ITP <=> IDP. ATP + IDP <=> ADP + ITP (R00722, EC 2.7.4.6). Catalysed by nucleoside-diphosphate kinase: FNB15_19280.
  Ethanol <=> Acetaldehyde. Ethanol + NAD+ <=> Acetaldehyde + NADH + H+ (R00754, EC 1.1.1.1). Catalysed by S-(hydroxymethyl)glutathione dehydrogenase / alcohol dehydrogenase: FNB15_02305; alcohol dehydrogenase, propanol-preferring: FNB15_14240.
  ADP-ribose <=> D-Ribose 5-phosphate. ADP-ribose + H2O <=> AMP + D-Ribose 5-phosphate (R01054, EC 3.6.1.13, 3.6.1.-). Catalysed by ADP-ribose diphosphatase: FNB15_17950.
  O-Acetyl-L-homoserine <=> L-Homocysteine. O-Acetyl-L-homoserine + Hydrogen sulfide <=> L-Homocysteine + Acetate (R01287, EC 2.5.1.49). Catalysed by O-acetylhomoserine (thiol)-lyase: FNB15_11805, FNB15_15575.
  Phenyllactate <=> Phenylpyruvate. Phenyllactate + NAD+ <=> Phenylpyruvate + NADH + H+ (R01370, EC 1.1.1.237). Catalysed by hydroxycarboxylate dehydrogenase B: FNB15_01600.
  Phenyllactate <=> Phenylpyruvate. Phenyllactate + NADP+ <=> Phenylpyruvate + NADPH + H+ (R01371, EC 1.1.1.237). Catalysed by hydroxycarboxylate dehydrogenase B: FNB15_01600.
  Acyl-[acyl-carrier protein] <=> trans-2,3-Dehydroacyl-[acyl-carrier protein]. Acyl-[acyl-carrier protein] + NADP+ <=> trans-2,3-Dehydroacyl-[acyl-carrier protein] + NADPH + H+ (R01404, EC 1.3.1.10). Catalysed by enoyl-[acyl-carrier protein] reductase I: fabI, FNB15_07630.
  5-Methylcytosine <=> Thymine. 5-Methylcytosine + H2O <=> Thymine + Ammonia (R01411, EC 3.5.4.1). Catalysed by cytosine/creatinine deaminase: FNB15_09925.
  D-Xylonate <=> 2-Dehydro-3-deoxy-D-xylonate. D-Xylonate <=> 2-Dehydro-3-deoxy-D-xylonate + H2O (R02429, EC 4.2.1.82). Catalysed by xylonate dehydratase: FNB15_01395.
  Cob(I)alamin <=> Cobamide coenzyme. ATP + Cob(I)alamin <=> Triphosphate + Cobamide coenzyme (R01492, EC 2.5.1.17). Catalysed by cob(I)alamin adenosyltransferase: FNB15_00605; cob(I)alamin adenosyltransferase: cobO.
  Deoxycytidine <=> dCMP. dCMP + H2O <=> Deoxycytidine + Orthophosphate (R01664, EC 3.1.3.5). Catalysed by 5'/3'-nucleotidase: surE.
  Pyridoxal <=> Pyridoxamine. Pyridoxamine + H2O + Oxygen <=> Pyridoxal + Ammonia + Hydrogen peroxide (R01710, EC 1.4.3.5). Catalysed by pyridoxamine 5'-phosphate oxidase: pdxH.
  Pyridoxal <=> Pyridoxine. Pyridoxine + Oxygen <=> Pyridoxal + Hydrogen peroxide (R01711, EC 1.4.3.5). Catalysed by pyridoxamine 5'-phosphate oxidase: pdxH.
  (R)-S-Lactoylglutathione <=> (R)-Lactate. (R)-S-Lactoylglutathione + H2O <=> Glutathione + (R)-Lactate (R01736, EC 3.1.2.6). Catalysed by hydroxyacylglutathione hydrolase: gloB (FNB15_03840), FNB15_19105.
  O-Acetyl-L-homoserine <=> L-Homoserine. Acetyl-CoA + L-Homoserine <=> CoA + O-Acetyl-L-homoserine (R01776, EC 2.3.1.31). Catalysed by homoserine O-acetyltransferase/O-succinyltransferase: FNB15_03825, FNB15_03880.
  Quinate <=> 3-Dehydroquinate. Quinate + NAD+ <=> 3-Dehydroquinate + NADH + H+ (R01872, EC 1.1.1.24). Catalysed by quinate/shikimate dehydrogenase (NAD+): FNB15_06815.
  O-Acetyl-L-homoserine <=> L-Homocysteine. O-Acetyl-L-homoserine + Thiosulfate + Thioredoxin + H+ <=> L-Homocysteine + Sulfite + Thioredoxin disulfide + Acetate (R02026). Catalysed by O-acetylhomoserine (thiol)-lyase: FNB15_11805, FNB15_15575.
  Imidazole-4-acetaldehyde <=> Imidazole-4-acetate. Imidazole-4-acetaldehyde + NAD+ + H2O <=> Imidazole-4-acetate + NADH + H+ (R04065, EC 1.2.1.3). Catalysed by aldehyde dehydrogenase (NAD+): FNB15_09890, FNB15_15510.
  Nicotinamide-beta-riboside <=> Nicotinamide D-ribonucleotide. Nicotinamide D-ribonucleotide + H2O <=> Nicotinamide-beta-riboside + Orthophosphate (R02323, EC 3.1.3.5). Catalysed by 5'/3'-nucleotidase: surE.
  Nicotinamide D-ribonucleotide <=> NAD+. NAD+ + H2O <=> AMP + Nicotinamide D-ribonucleotide (R00103, EC 3.6.1.22, 3.6.1.9). Catalysed by NAD+ diphosphatase: nudC; nucleoside triphosphate diphosphatase: mazG.
  Nicotinamide D-ribonucleotide <=> NAD+. ATP + Nicotinamide D-ribonucleotide <=> Diphosphate + NAD+ (R00137, EC 2.7.7.18). Catalysed by nicotinate-nucleotide adenylyltransferase: FNB15_05705.
  Nicotinamide D-ribonucleotide <=> Nicotinate D-ribonucleotide. Nicotinamide D-ribonucleotide + H2O <=> Nicotinate D-ribonucleotide + Ammonia (R02322, EC 3.5.1.42). Catalysed by nicotinamide-nucleotide amidase: FNB15_14980.
  2-Dehydro-3-deoxy-L-rhamnonate <=> 2,4-Diketo-3-deoxy-L-fuconate. 2-Dehydro-3-deoxy-L-rhamnonate + NAD+ <=> 2,4-Diketo-3-deoxy-L-fuconate + NADH + H+ (R11339, EC 1.1.1.401). Catalysed by 2-dehydro-3-deoxy-L-rhamnonate dehydrogenase (NAD+): FNB15_04205.
  Deoxycytidine <=> Deoxyuridine. Deoxycytidine + H2O <=> Deoxyuridine + Ammonia (R02485, EC 3.5.4.5). Catalysed by cytidine deaminase: FNB15_16055.
  Deoxyuridine <=> dUMP. dUMP + H2O <=> Deoxyuridine + Orthophosphate (R02102, EC 3.1.3.5). Catalysed by 5'/3'-nucleotidase: surE.
  (R)-Lactaldehyde <=> Methylglyoxal. (R)-Lactaldehyde + NAD+ <=> Methylglyoxal + NADH + H+ (R02527, EC 1.1.1.79). Catalysed by glyoxylate/hydroxypyruvate reductase: FNB15_02180.
  (R)-S-Lactoylglutathione <=> Methylglyoxal. (R)-S-Lactoylglutathione <=> Glutathione + Methylglyoxal (R02530, EC 4.4.1.5). Catalysed by lactoylglutathione lyase: gloA (FNB15_17520).
  beta-D-Fructose 6-phosphate <=> alpha-D-Glucose 6-phosphate. alpha-D-Glucose 6-phosphate <=> beta-D-Fructose 6-phosphate (R02740, EC 5.3.1.9). Catalysed by glucose-6-phosphate isomerase: FNB15_01710.
  3-Oxoacyl-[acyl-carrier protein] <=> (3R)-3-Hydroxyacyl-[acyl-carrier protein]. (3R)-3-Hydroxyacyl-[acyl-carrier protein] + NADP+ <=> 3-Oxoacyl-[acyl-carrier protein] + NADPH + H+ (R02767, EC 1.1.1.100). Catalysed by 3-oxoacyl-[acyl-carrier protein] reductase: FNB15_00135, FNB15_03255, FNB15_09885, FNB15_10155, FNB15_14325, FNB15_15125, FNB15_18940, fabG.
  (3R)-3-Hydroxyacyl-[acyl-carrier protein] <=> trans-2,3-Dehydroacyl-[acyl-carrier protein]. (3R)-3-Hydroxyacyl-[acyl-carrier protein] <=> trans-2,3-Dehydroacyl-[acyl-carrier protein] + H2O (R10208, EC 4.2.1.59). Catalysed by 3-hydroxyacyl-[acyl-carrier protein] dehydratase / trans-2-decenoyl-[acyl-carrier protein] isomerase: fabA; 3-hydroxyacyl-[acyl-carrier-protein] dehydratase: fabZ.
  UDP-N-acetylmuramoyl-L-alanine <=> UDP-N-acetylmuramoyl-L-alanyl-D-glutamate. ATP + UDP-N-acetylmuramoyl-L-alanine + D-Glutamate <=> ADP + Orthophosphate + UDP-N-acetylmuramoyl-L-alanyl-D-glutamate (R02783, EC 6.3.2.9). Catalysed by UDP-N-acetylmuramoylalanine--D-glutamate ligase: FNB15_13295.
  UDP-N-acetylmuramoyl-L-alanyl-gamma-D-glutamyl-L-lysine <=> UDPMurNAc(oyl-L-Ala-D-gamma-Glu-L-Lys-D-Ala-D-Ala). ATP + UDP-N-acetylmuramoyl-L-alanyl-gamma-D-glutamyl-L-lysine + D-Alanyl-D-alanine <=> ADP + Orthophosphate + UDPMurNAc(oyl-L-Ala-D-gamma-Glu-L-Lys-D-Ala-D-Ala) (R04573, EC 6.3.2.10). Catalysed by UDP-N-acetylmuramoyl-tripeptide--D-alanyl-D-alanine ligase: FNB15_13285.
  UDPMurNAc(oyl-L-Ala-D-gamma-Glu-L-Lys-D-Ala-D-Ala) <=> MurAc(oyl-L-Ala-D-gamma-Glu-L-Lys-D-Ala-D-Ala)-diphospho-undecaprenol. UDPMurNAc(oyl-L-Ala-D-gamma-Glu-L-Lys-D-Ala-D-Ala) + di-trans,poly-cis-Undecaprenyl phosphate <=> UMP + MurAc(oyl-L-Ala-D-gamma-Glu-L-Lys-D-Ala-D-Ala)-diphospho-undecaprenol (R05629, EC 2.7.8.13). Catalysed by phospho-N-acetylmuramoyl-pentapeptide-transferase: FNB15_13290.
  MurAc(oyl-L-Ala-D-gamma-Glu-L-Lys-D-Ala-D-Ala)-diphospho-undecaprenol <=> Undecaprenyl-diphospho-N-acetylmuramoyl-(N-acetylglucosamine)-L-alanyl-gamma-D-glutamyl-L-lysyl-D-alanyl-D-alanine. MurAc(oyl-L-Ala-D-gamma-Glu-L-Lys-D-Ala-D-Ala)-diphospho-undecaprenol + UDP-N-acetyl-alpha-D-glucosamine <=> Undecaprenyl-diphospho-N-acetylmuramoyl-(N-acetylglucosamine)-L-alanyl-gamma-D-glutamyl-L-lysyl-D-alanyl-D-alanine + UDP (R05662, EC 2.4.1.227). Catalysed by UDP-N-acetylglucosamine--N-acetylmuramyl-(pentapeptide) pyrophosphoryl-undecaprenol N-acetylglucosamine transferase: murG.
  XTP <=> Xanthosine 5'-phosphate. XTP + H2O <=> Xanthosine 5'-phosphate + Diphosphate (R02720, EC 3.6.1.66). Catalysed by XTP/dITP diphosphohydrolase: rdgB.
  Pantetheine <=> Pantetheine 4'-phosphate. ATP + Pantetheine <=> ADP + Pantetheine 4'-phosphate (R02971, EC 2.7.1.33). Catalysed by type III pantothenate kinase: FNB15_17680.
  UDP-N-acetylmuramoyl-L-alanine <=> UDP-N-acetylmuramate. ATP + UDP-N-acetylmuramate + L-Alanine <=> ADP + Orthophosphate + UDP-N-acetylmuramoyl-L-alanine (R03193, EC 6.3.2.8). Catalysed by UDP-N-acetylmuramate--alanine ligase: FNB15_13310.
  4-Trimethylammoniobutanal <=> 4-Trimethylammoniobutanoate. 4-Trimethylammoniobutanal + NAD+ + H2O <=> 4-Trimethylammoniobutanoate + NADH + H+ (R03283, EC 1.2.1.3). Catalysed by aldehyde dehydrogenase (NAD+): FNB15_09890, FNB15_15510.
  2-Carboxy-2,5-dihydro-5-oxofuran-2-acetate <=> 3-Carboxy-cis,cis-muconate (R03307, EC 5.5.1.2). Catalysed by 3-carboxy-cis,cis-muconate cycloisomerase: FNB15_12005.
  3-Carboxy-cis,cis-muconate <=> 3,4-Dihydroxybenzoate. 3,4-Dihydroxybenzoate + Oxygen <=> 3-Carboxy-cis,cis-muconate (R01631, EC 1.13.11.3). Catalysed by protocatechuate 3,4-dioxygenase, alpha subunit: pcaG (FNB15_12000); protocatechuate 3,4-dioxygenase, beta subunit: pcaH (FNB15_11995).
  (R)-3-(4-Hydroxyphenyl)lactate <=> 3-(4-Hydroxyphenyl)pyruvate. (R)-3-(4-Hydroxyphenyl)lactate + NAD+ <=> 3-(4-Hydroxyphenyl)pyruvate + NADH + H+ (R03337, EC 1.1.1.237). Catalysed by hydroxycarboxylate dehydrogenase B: FNB15_01600.
  (R)-3-(4-Hydroxyphenyl)lactate <=> 3-(4-Hydroxyphenyl)pyruvate. (R)-3-(4-Hydroxyphenyl)lactate + NADP+ <=> 3-(4-Hydroxyphenyl)pyruvate + NADPH + H+ (R03339, EC 1.1.1.237). Catalysed by hydroxycarboxylate dehydrogenase B: FNB15_01600.
  2-Carboxy-2,5-dihydro-5-oxofuran-2-acetate <=> 2-Oxo-2,3-dihydrofuran-5-acetate. 2-Carboxy-2,5-dihydro-5-oxofuran-2-acetate <=> 2-Oxo-2,3-dihydrofuran-5-acetate + CO2 (R03470, EC 4.1.1.44). Catalysed by 4-carboxymuconolactone decarboxylase: FNB15_08205, pcaC (FNB15_12015).
  2',3'-Cyclic AMP <=> 3'-AMP. 2',3'-Cyclic AMP + H2O <=> 3'-AMP (R03537, EC 3.1.4.16). Catalysed by 2',3'-cyclic-nucleotide 2'-phosphodiesterase: FNB15_02025.
  3'-AMP <=> Adenosine. 3'-AMP + H2O <=> Adenosine + Orthophosphate (R01562, EC 3.1.3.6). Catalysed by 5'/3'-nucleotidase: surE.
  2',3'-Cyclic UMP <=> 3'-UMP. 2',3'-Cyclic UMP + H2O <=> 3'-UMP (R03538, EC 3.1.4.16). Catalysed by 2',3'-cyclic-nucleotide 2'-phosphodiesterase: FNB15_02025.
  3'-UMP <=> Uridine. 3'-UMP + H2O <=> Uridine + Orthophosphate (R01877, EC 3.1.3.6). Catalysed by 5'/3'-nucleotidase: surE.
  Cyanate <=> Carbamate. Cyanate + H+ + HCO3- <=> CO2 + Carbamate (R03546, EC 4.2.1.104). Catalysed by cyanate lyase: cynS (FNB15_07970).
  Carbamate <=> Carbamoyl phosphate. ATP + Carbamate <=> ADP + Carbamoyl phosphate (R01395, EC 6.3.5.5). Catalysed by carbamoyl-phosphate synthase large subunit: carB; carbamoyl-phosphate synthase small subunit: carA.
  D-Allose 6-phosphate <=> D-Allulose 6-phosphate (R09030, EC 5.3.1.6). Catalysed by ribose 5-phosphate isomerase B: rpiB.
  L-Selenocysteine <=> L-Alanine + Hydrogen selenide. L-Selenocysteine + Reduced acceptor <=> Hydrogen selenide + L-Alanine + Acceptor (R03599, EC 4.4.1.16). Catalysed by cysteine desulfurase / selenocysteine lyase: FNB15_00905.
  Phylloquinone <=> Phylloquinol. Phylloquinone + NADH + H+ <=> Phylloquinol + NAD+ (R03816, EC 1.6.5.2). Catalysed by NAD(P)H dehydrogenase (quinone): FNB15_05985, wrbA.
  Glutaminyl-tRNA <=> L-Glutamyl-tRNA(Gln). Glutaminyl-tRNA + L-Glutamate + Orthophosphate + ADP <=> L-Glutamyl-tRNA(Gln) + L-Glutamine + ATP + H2O (R03905, EC 6.3.5.7). Catalysed by aspartyl-tRNA(Asn)/glutamyl-tRNA(Gln) amidotransferase subunit A: FNB15_02870, FNB15_02940, FNB15_12400, FNB15_12420, FNB15_14255, gatA (FNB15_16120); aspartyl-tRNA(Asn)/glutamyl-tRNA(Gln) amidotransferase subunit B: gatB (FNB15_16125); aspartyl-tRNA(Asn)/glutamyl-tRNA(Gln) amidotransferase subunit C: gatC (FNB15_16115).
  2',3'-Cyclic CMP <=> 3'-CMP. 2',3'-Cyclic CMP + H2O <=> 3'-CMP (R03929, EC 3.1.4.16). Catalysed by 2',3'-cyclic-nucleotide 2'-phosphodiesterase: FNB15_02025.
  3'-CMP <=> Cytidine. 3'-CMP + H2O <=> Cytidine + Orthophosphate (R02370, EC 3.1.3.6). Catalysed by 5'/3'-nucleotidase: surE.
  2-Hydroxyglutarate <=> 2-Hydroxyglutaryl-CoA. Acetyl-CoA + 2-Hydroxyglutarate <=> Acetate + 2-Hydroxyglutaryl-CoA (R04000, EC 2.8.3.12). Catalysed by glutaconate CoA-transferase, subunit A: FNB15_14185; glutaconate CoA-transferase, subunit B: FNB15_14190.
  3-Hydroxyisovaleryl-CoA <=> 3-Methylcrotonyl-CoA. 3-Hydroxyisovaleryl-CoA <=> 3-Methylcrotonyl-CoA + H2O (R04137, EC 4.2.1.17). Catalysed by enoyl-CoA hydratase: FNB15_04470; 3-hydroxyacyl-CoA dehydrogenase / enoyl-CoA hydratase / 3-hydroxybutyryl-CoA epimerase: FNB15_01810, FNB15_03410.
  (2S,3S)-3-Hydroxy-2-methylbutanoyl-CoA <=> 2-Methylacetoacetyl-CoA. (2S,3S)-3-Hydroxy-2-methylbutanoyl-CoA + NAD+ <=> 2-Methylacetoacetyl-CoA + NADH + H+ (R04203, EC 1.1.1.35). Catalysed by 3-hydroxyacyl-CoA dehydrogenase / enoyl-CoA hydratase / 3-hydroxybutyryl-CoA epimerase: FNB15_01810, FNB15_03410.
  (2S,3S)-3-Hydroxy-2-methylbutanoyl-CoA <=> 2-Methylbut-2-enoyl-CoA. (2S,3S)-3-Hydroxy-2-methylbutanoyl-CoA <=> 2-Methylbut-2-enoyl-CoA + H2O (R04204, EC 4.2.1.17). Catalysed by enoyl-CoA hydratase: FNB15_04470; 3-hydroxyacyl-CoA dehydrogenase / enoyl-CoA hydratase / 3-hydroxybutyryl-CoA epimerase: FNB15_01810, FNB15_03410.
  2-Methylbut-2-enoyl-CoA <=> (S)-2-Methylbutanoyl-CoA. (S)-2-Methylbutanoyl-CoA + Acceptor <=> 2-Methylbut-2-enoyl-CoA + Reduced acceptor (R03172, EC 1.3.8.1, 1.3.8.7). Catalysed by butyryl-CoA dehydrogenase: FNB15_15290; acyl-CoA dehydrogenase: FNB15_00290, FNB15_03425, FNB15_07245, FNB15_07425, FNB15_10625, FNB15_14050.
  O-1-Alk-1-enyl-2-acyl-sn-glycero-3-phosphoethanolamine <=> 2-Acyl-1-(1-alkenyl)-sn-glycero-3-phosphate. O-1-Alk-1-enyl-2-acyl-sn-glycero-3-phosphoethanolamine + H2O <=> 2-Acyl-1-(1-alkenyl)-sn-glycero-3-phosphate + Ethanolamine (R07385, EC 3.1.4.4). Catalysed by phospholipase D1/2: FNB15_06235.
  3-(3-Hydroxyphenyl)propanoic acid <=> 3-(2,3-Dihydroxyphenyl)propanoate. 3-(3-Hydroxyphenyl)propanoic acid + Oxygen + NADH + H+ <=> 3-(2,3-Dihydroxyphenyl)propanoate + H2O + NAD+ (R06786, EC 1.14.13.127). Catalysed by 3-(3-hydroxy-phenyl)propionate hydroxylase: FNB15_19370.
  5-Hydroxyindoleacetaldehyde <=> 5-Hydroxyindoleacetate. 5-Hydroxyindoleacetaldehyde + NAD+ + H2O <=> 5-Hydroxyindoleacetate + H+ + NADH (R04903, EC 1.2.1.3). Catalysed by aldehyde dehydrogenase (NAD+): FNB15_09890, FNB15_15510.
  L-Selenocystathionine <=> Selenohomocysteine. L-Selenocystathionine + H2O <=> Selenohomocysteine + Ammonia + Pyruvate (R04941, EC 4.4.1.13). Catalysed by cysteine-S-conjugate beta-lyase: metC.
  Selenohomocysteine <=> L-Selenomethionine. Selenohomocysteine + 5-Methyltetrahydropteroyltri-L-glutamate <=> L-Selenomethionine + Tetrahydropteroyltri-L-glutamate (R09365, EC 2.1.1.14). Catalysed by 5-methyltetrahydropteroyltriglutamate--homocysteine methyltransferase: FNB15_07900.
  L-Selenomethionine <=> Methaneselenol. L-Selenomethionine + H2O <=> Methaneselenol + Ammonia + 2-Oxobutanoate (R04770, EC 4.4.1.11). Catalysed by methionine-gamma-lyase: FNB15_03660.
  L-Selenomethionine <=> Selenomethionyl-tRNA(Met). ATP + L-Selenomethionine + tRNA(Met) <=> AMP + Diphosphate + Selenomethionyl-tRNA(Met) (R04773, EC 6.1.1.10). Catalysed by methionyl-tRNA synthetase: FNB15_16790.
  2',3'-Cyclic GMP <=> Guanosine 3'-phosphate. 2',3'-Cyclic GMP + H2O <=> Guanosine 3'-phosphate (R05135, EC 3.1.4.16). Catalysed by 2',3'-cyclic-nucleotide 2'-phosphodiesterase: FNB15_02025.
  Guanosine 3'-phosphate <=> Guanosine. Guanosine 3'-phosphate + H2O <=> Guanosine + Orthophosphate (R02148, EC 3.1.3.6). Catalysed by 5'/3'-nucleotidase: surE.
  trans-3-Chloroacrylic acid <=> trans-3-Chloroallyl aldehyde. trans-3-Chloroallyl aldehyde + H2O <=> trans-3-Chloroacrylic acid + 2 H+ (R05237, EC 1.2.1.3). Catalysed by aldehyde dehydrogenase (NAD+): FNB15_09890, FNB15_15510.
  trans-3-Chloroallyl aldehyde <=> trans-3-Chloro-2-propene-1-ol. trans-3-Chloro-2-propene-1-ol + NAD+ <=> trans-3-Chloroallyl aldehyde + NADH + H+ (R05233, EC 1.1.1.1). Catalysed by S-(hydroxymethyl)glutathione dehydrogenase / alcohol dehydrogenase: FNB15_02305; alcohol dehydrogenase, propanol-preferring: FNB15_14240.
  trans-3-Chloro-2-propene-1-ol <=> trans-1,3-Dichloropropene. trans-1,3-Dichloropropene + H2O <=> trans-3-Chloro-2-propene-1-ol + Hydrochloric acid (R05367, EC 3.8.1.5). Catalysed by haloalkane dehalogenase: FNB15_09385.
  cis-3-Chloroacrylic acid <=> cis-3-Chloroallyl aldehyde. cis-3-Chloroallyl aldehyde + H2O <=> cis-3-Chloroacrylic acid + 2 H+ (R05238, EC 1.2.1.3). Catalysed by aldehyde dehydrogenase (NAD+): FNB15_09890, FNB15_15510.
  cis-3-Chloroallyl aldehyde <=> cis-3-Chloro-2-propene-1-ol. cis-3-Chloro-2-propene-1-ol + NAD+ <=> cis-3-Chloroallyl aldehyde + NADH + H+ (R05234, EC 1.1.1.1). Catalysed by S-(hydroxymethyl)glutathione dehydrogenase / alcohol dehydrogenase: FNB15_02305; alcohol dehydrogenase, propanol-preferring: FNB15_14240.
  cis-3-Chloro-2-propene-1-ol <=> cis-1,3-Dichloropropene. cis-1,3-Dichloropropene + H2O <=> cis-3-Chloro-2-propene-1-ol + Hydrochloric acid (R05368, EC 3.8.1.5). Catalysed by haloalkane dehalogenase: FNB15_09385.
  Chloroacetic acid <=> Chloroacetaldehyde. Chloroacetaldehyde + NAD+ + H2O <=> Chloroacetic acid + NADH + H+ (R05286, EC 1.2.1.3). Catalysed by aldehyde dehydrogenase (NAD+): FNB15_09890, FNB15_15510.
  2-Chloroethanol <=> 1,2-Dichloroethane. 1,2-Dichloroethane + H2O <=> 2-Chloroethanol + Hydrochloric acid (R05284, EC 3.8.1.5). Catalysed by haloalkane dehalogenase: FNB15_09385.
  Chloroacetic acid <=> Glycolate. Chloroacetic acid + H2O <=> Glycolate + Hydrochloric acid (R05287, EC 3.8.1.2, 3.8.1.3). Catalysed by 2-haloacid dehalogenase: FNB15_17100; haloacetate dehalogenase: FNB15_15130.
  Adipyl-CoA <=> 5-Carboxy-2-pentenoyl-CoA. Adipyl-CoA + FAD <=> 5-Carboxy-2-pentenoyl-CoA + FADH2 (R06943, EC 1.3.99.-). Catalysed by acyl-CoA dehydrogenase: FNB15_01760.
  cis-2-Chloro-4-carboxymethylenebut-2-en-1,4-olide <=> 2-Chloromaleylacetate. cis-2-Chloro-4-carboxymethylenebut-2-en-1,4-olide + H2O <=> 2-Chloromaleylacetate (R05511, EC 3.1.1.45). Catalysed by carboxymethylenebutenolidase: FNB15_04550, FNB15_12865, FNB15_19560.
  Cyanuric acid <=> 1-Carboxybiuret. Cyanuric acid + H2O <=> 1-Carboxybiuret (R12332, EC 3.5.2.15). Catalysed by cyanuric acid amidohydrolase: FNB15_10190, FNB15_10205.
  1-Carboxybiuret <=> Urea-1,3-dicarboxylate. 1-Carboxybiuret + H2O <=> Urea-1,3-dicarboxylate + Ammonia (R12333, EC 3.5.1.131). Catalysed by 1-carboxybiuret hydrolase: FNB15_09965.
  Biuret <=> Urea-1-carboxylate. Biuret + H2O <=> Urea-1-carboxylate + Ammonia (R05563, EC 3.5.1.84). Catalysed by biuret amidohydrolase: FNB15_08800, FNB15_08810.
  Cobalt-precorrin 3 <=> Cobalt-precorrin 4. Cobalt-precorrin 3 + S-Adenosyl-L-methionine <=> Cobalt-precorrin 4 + S-Adenosyl-L-homocysteine (R05809, EC 2.1.1.131). Catalysed by cobalt-precorrin 5A hydrolase / cobalt-factor III methyltransferase / precorrin-3B C17-methyltransferase: cobJ.
  L-Allothreonine <=> Glycine. L-Allothreonine <=> Glycine + Acetaldehyde (R06171, EC 4.1.2.48). Catalysed by threonine aldolase: FNB15_04415.
  (R,R)-Tartaric acid <=> 2-Hydroxy-3-oxosuccinate. (R,R)-Tartaric acid + NAD+ <=> 2-Hydroxy-3-oxosuccinate + NADH + H+ (R06180, EC 1.1.1.93). Catalysed by tartrate dehydrogenase/decarboxylase / D-malate dehydrogenase: FNB15_08735.
  4-Fluoromuconolactone <=> 2-Maleylacetate. 4-Fluoromuconolactone + H2O <=> 2-Maleylacetate + Hydrofluoric acid (R08121, EC 3.1.1.45). Catalysed by carboxymethylenebutenolidase: FNB15_04550, FNB15_12865, FNB15_19560.
  2-Dehydro-3-deoxy-L-fuconate <=> 2,4-Diketo-3-deoxy-L-fuconate. 2-Dehydro-3-deoxy-L-fuconate + NAD+ <=> 2,4-Diketo-3-deoxy-L-fuconate + NADH + H+ (R10690, EC 1.1.1.434). Catalysed by 2-dehydro-3-deoxy-L-fuconate 4-dehydrogenase: FNB15_01420.
  (S)-2-Aminobutanoate <=> 2-Oxobutanoate. (S)-2-Aminobutanoate + 2-Oxoglutarate <=> 2-Oxobutanoate + L-Glutamate (R10991, EC 2.6.1.42). Catalysed by branched-chain amino acid aminotransferase: FNB15_12975, FNB15_13790.
  (S)-2-Aminobutanoate <=> gamma-L-Glutamyl-L-2-aminobutyrate. ATP + L-Glutamate + (S)-2-Aminobutanoate <=> ADP + Orthophosphate + gamma-L-Glutamyl-L-2-aminobutyrate (R10993, EC 6.3.2.2). Catalysed by glutamate---cysteine ligase: FNB15_12150.
  gamma-L-Glutamyl-L-2-aminobutyrate <=> Ophthalmate. ATP + gamma-L-Glutamyl-L-2-aminobutyrate + Glycine <=> ADP + Orthophosphate + Ophthalmate (R10994, EC 6.3.2.3). Catalysed by glutathione synthase: gshB.
  Oxamate <=> Oxalate. Oxamate + H2O <=> Oxalate + Ammonia (R11617, EC 3.5.1.126). Catalysed by oxamate amidohydrolase: FNB15_09100.
  H. pylori KDO2-lipid IVA <=> Stearoyl-KDO2-lipid IVA. Octadecanoyl-[acyl-carrier protein] + H. pylori KDO2-lipid IVA <=> Stearoyl-KDO2-lipid IVA + Acyl-carrier protein (R12193, EC 2.3.1.-). Catalysed by Kdo2-lipid IVA lauroyltransferase/acyltransferase: FNB15_00235.
  Acyl-[acyl-carrier protein] <=> Acyl phosphate. Acyl-[acyl-carrier protein] + Orthophosphate <=> Acyl phosphate + Acyl-carrier protein (R12240, EC 2.3.1.274). Catalysed by phosphate acyltransferase: plsX (FNB15_16605).
  Acyl-[acyl-carrier protein] + Malonyl-[acyl-carrier protein] <=> 3-Oxoacyl-[acyl-carrier protein] + CO2 + Acyl-carrier protein (R02768, EC 2.3.1.179, 2.3.1.41). Catalysed by 3-oxoacyl-[acyl-carrier-protein] synthase I: fabB; 3-oxoacyl-[acyl-carrier-protein] synthase II: fabF.
  1,3,4,6-Tetrachloro-1,4-cyclohexadiene + H2O <=> 2,4,5-Trichloro-2,5-cyclohexadiene-1-ol + Hydrochloric acid (R05369, EC 3.8.1.5). Catalysed by haloalkane dehalogenase: FNB15_09385.
  2,4,5-Trichloro-2,5-cyclohexadiene-1-ol + H2O <=> 2,5-Dichloro-2,5-cyclohexadiene-1,4-diol + Hydrochloric acid (R05370, EC 3.8.1.5). Catalysed by haloalkane dehalogenase: FNB15_09385.

Other genes on the map
  ccoN (FNB15_20080): cytochrome-c oxidase, cbb3-type subunit I [K00404; EC 7.1.1.9]
  ccoO (FNB15_20075): cytochrome-c oxidase, cbb3-type subunit II [K00405]
  ccoP (FNB15_20065): cytochrome-c oxidase, cbb3-type subunit III [K00406]
  FNB15_20070: cbb3-type cytochrome c oxidase subunit 3 [K00407]
  FNB15_12840: cytochrome b/b6 [K00410]
  petA (FNB15_12835): ubiquinol-cytochrome c reductase iron-sulfur subunit [K00411; EC 7.1.1.8]
  FNB15_12845: cytochrome c1 [K00413]
  FNB15_08670: F0F1 ATP synthase subunit A [K02108]
  FNB15_08680: F0F1 ATP synthase subunit B' [K02109]
  FNB15_08685: F0F1 ATP synthase subunit B [K02109]
  FNB15_08675: F0F1 ATP synthase subunit C [K02110]
  FNB15_02595: F0F1 ATP synthase subunit alpha [K02111; EC 7.1.2.2, 7.2.2.1]
  atpD (FNB15_02585): F0F1 ATP synthase subunit beta [K02112; EC 7.1.2.2, 7.2.2.1]
  FNB15_02600: F0F1 ATP synthase subunit delta [K02113]
  FNB15_02580: F0F1 ATP synthase subunit epsilon [K02114]
  FNB15_02590: F0F1 ATP synthase subunit gamma [K02115]
  FNB15_12190: cytochrome c oxidase assembly protein [K02258]
  ctaD (FNB15_12180): cytochrome c oxidase subunit I [K02274; EC 7.1.1.9]
  coxB (FNB15_12175): cytochrome c oxidase subunit II [K02275; EC 7.1.1.9]
  FNB15_12195: cytochrome c oxidase subunit 3 [K02276; EC 7.1.1.9]
  FNB15_20370: hypothetical protein [K02431; EC 5.1.3.29]
  FNB15_13275: penicillin-binding protein 2 [K03587; EC 3.4.16.4]
  mtgA (FNB15_00710): monofunctional biosynthetic peptidoglycan transglycosylase [K03814; EC 2.4.99.28]
  FNB15_12425: aromatic ring-hydroxylating dioxygenase subunit alpha [K03862; EC 1.14.13.82]
  FNB15_12435: oxidoreductase [K03863]
  FNB15_07325: NAD(P)/FAD-dependent oxidoreductase [K03885; EC 1.6.5.9]
  FNB15_00820: penicillin-binding protein 1A [K05366; EC 2.4.99.28, 3.4.16.4]
  FNB15_13805: penicillin-binding protein 1A [K05366; EC 2.4.99.28, 3.4.16.4]
  mrdA (FNB15_00975): penicillin-binding protein 2 [K05515; EC 3.4.16.4]
  FNB15_18160: D-alanyl-D-alanine carboxypeptidase [K07258; EC 3.4.16.4]
  FNB15_02140: cytochrome c family protein [K08738]
  FNB15_18705: cytochrome c family protein [K08738]
  FNB15_20425: cytochrome c family protein [K08738]

Modules complete in this genome
  Valine/isoleucine biosynthesis, pyruvate => valine / 2-oxobutanoate => isoleucine (M00019)
  Serine biosynthesis, glycerate-3P => serine (M00020)
  Cysteine biosynthesis, serine => cysteine (M00021)
  Shikimate pathway, phosphoenolpyruvate + erythrose-4P => chorismate (M00022)
  Tryptophan biosynthesis, chorismate => tryptophan (M00023)
  Histidine biosynthesis, PRPP => histidine (M00026)
  Ornithine biosynthesis, glutamate => ornithine (M00028)
  De novo purine biosynthesis, PRPP + glutamine => IMP (M00048)
  Adenine ribonucleotide biosynthesis, IMP => ADP,ATP (M00049)
  Guanine ribonucleotide biosynthesis, IMP => GDP,GTP (M00050)
  Pyrimidine ribonucleotide biosynthesis, UMP => UDP/UTP,CDP/CTP (M00052)
  Cytochrome c oxidase, cbb3-type (M00156)
  Deoxyribonucleotide biosynthesis, ADP/GDP/CDP/UDP => dATP/dGTP/dCTP/dUTP (M00053)
  beta-Oxidation, acyl-CoA synthesis (M00086)
  CMP-KDO biosynthesis, ribulose-5P => CMP-KDO (M00063)
  Histidine degradation, histidine => N-formiminoglutamate => glutamate (M00045)
  NADH:quinone oxidoreductase, prokaryotes (M00144)
  Succinate dehydrogenase, prokaryotes (M00149)
  Citrate cycle, first carbon oxidation, oxaloacetate => 2-oxoglutarate (M00010)
  Citrate cycle, second carbon oxidation, 2-oxoglutarate => oxaloacetate (M00011)
  Glycolysis, core module involving three-carbon compounds (M00002)
  PRPP biosynthesis, ribose-5P => PRPP (M00005)
  Glutathione biosynthesis, glutamate => glutathione (M00118)
  Pentose phosphate pathway, non-oxidative phase, fructose-6P => ribose-5P (M00007)
  Citrate cycle (TCA cycle, Krebs cycle) (M00009)
  Proline biosynthesis, glutamate => proline (M00015)
  Lysine biosynthesis, succinyl-DAP pathway, aspartate => lysine (M00016)
  Threonine biosynthesis, aspartate => homoserine => threonine (M00018)
  Coenzyme A biosynthesis, pantothenate => CoA (M00120)
  Propanoyl-CoA metabolism, propanoyl-CoA => succinyl-CoA (M00741)
  Cytochrome bc1 complex respiratory unit (M00151)
  Cytochrome c oxidase, prokaryotes (M00155)
  Glycine cleavage system (M00621)
  Assimilatory nitrate reduction, nitrate => ammonia (M00531)
  Isoleucine biosynthesis, threonine => 2-oxobutanoate => isoleucine (M00570)
  F-type ATPase, prokaryotes and chloroplasts (M00157)
  Leucine biosynthesis, 2-oxoisovalerate => 2-oxoisocaproate (M00432)
  Fatty acid biosynthesis, initiation (M00082)
  Fatty acid biosynthesis, elongation (M00083)
  Pyruvate oxidation, pyruvate => acetyl-CoA (M00307)
  beta-Oxidation (M00087)
  Phosphatidylethanolamine (PE) biosynthesis, PA => PS => PE (M00093)
  CAM (Crassulacean acid metabolism), light (M00169)
  Arginine biosynthesis, ornithine => arginine (M00844)
  dTDP-L-Rha biosynthesis, Glc-1P => dTDP-L-Rha (M00793)
  Lipoic acid biosynthesis, plants and bacteria, octanoyl-ACP => dihydrolipoyl-E2/H (M00881)
  Molybdenum cofactor biosynthesis, GTP => molybdenum cofactor (M00880)
  Pyrimidine deoxyribonucleotide biosynthesis, UDP => dTTP (M00938)
  Proline degradation, proline => glutamate (M00970)
  Guanine ribonucleotide degradation, GMP => Urate (M00959)
  UDP-GlcNAc biosynthesis, prokaryotes, Fru-6P => UDP-GlcNAc (M00909)
  Adenine ribonucleotide degradation, AMP => Urate (M00958)
  UDP-MurNAc biosynthesis, Fru-6P => UDP-MurNAc (M00995)
  GDP-L-Fuc biosynthesis, GDP-Man => GDP-L-Fuc (M01016)
  GDP-DDmanHep biosynthesis, sedoheptulose-7P => GDP-DDmanHep (M01028)
  UDP-GlcA/GalA biosynthesis, UDP-Glc => UDP-GlcA => UDP-GalA (M00999)
  GDP-D-Rha4N biosynthesis, Fru-6P => GDP-D-Rha4N (M01006)
  Sulfide oxidation, sulfide => sulfur (M00985)
  GDP-Man biosynthesis, Fru-6P => GDP-Man (M01000)

Related pathways
  Glycolysis / Gluconeogenesis; Citrate cycle (TCA cycle); Pentose phosphate pathway; Pentose and glucuronate interconversions; Fructose and mannose metabolism; Galactose metabolism; Ascorbate and aldarate metabolism; Fatty acid biosynthesis; Fatty acid degradation; Ubiquinone and other terpenoid-quinone biosynthesis; Oxidative phosphorylation; Arginine biosynthesis; Purine metabolism; Pyrimidine metabolism; Alanine, aspartate and glutamate metabolism; Glycine, serine and threonine metabolism; Monobactam biosynthesis; Cysteine and methionine metabolism; Valine, leucine and isoleucine degradation; Valine, leucine and isoleucine biosynthesis; Lysine biosynthesis; Lysine degradation; Arginine and proline metabolism; Carbapenem biosynthesis; Histidine metabolism; Tyrosine metabolism; Phenylalanine metabolism; Chlorocyclohexane and chlorobenzene degradation; Benzoate degradation; Fluorobenzoate degradation; Tryptophan metabolism; Phenylalanine, tyrosine and tryptophan biosynthesis; Novobiocin biosynthesis; Phenazine biosynthesis; beta-Alanine metabolism; Phosphonate and phosphinate metabolism; Selenocompound metabolism; Cyanoamino acid metabolism; D-Amino acid metabolism; Glutathione metabolism; Starch and sucrose metabolism; Amino sugar and nucleotide sugar metabolism; Streptomycin biosynthesis; Polyketide sugar unit biosynthesis; Acarbose and validamycin biosynthesis; Lipopolysaccharide biosynthesis; O-Antigen nucleotide sugar biosynthesis; Exopolysaccharide biosynthesis; Peptidoglycan biosynthesis; Teichoic acid biosynthesis; Glycerolipid metabolism; Inositol phosphate metabolism; Glycerophospholipid metabolism; alpha-Linolenic acid metabolism; Pyruvate metabolism; Dioxin degradation; Xylene degradation; Toluene degradation; Polycyclic aromatic hydrocarbon degradation; Chloroalkane and chloroalkene degradation; Naphthalene degradation; Aminobenzoate degradation; Glyoxylate and dicarboxylate metabolism; Nitrotoluene degradation; Propanoate metabolism; Styrene degradation; Butanoate metabolism; C5-Branched dibasic acid metabolism; One carbon pool by folate; Methane metabolism; Carbon fixation by Calvin cycle; Other carbon fixation pathways; Thiamine metabolism; Riboflavin metabolism; Vitamin B6 metabolism; Nicotinate and nicotinamide metabolism; Pantothenate and CoA biosynthesis; Biotin metabolism; Lipoic acid metabolism; Folate biosynthesis; Atrazine degradation; Porphyrin metabolism; Terpenoid backbone biosynthesis; Limonene degradation; Carotenoid biosynthesis; Pinene, camphor and geraniol degradation; Nitrogen metabolism; Sulfur metabolism; Caprolactam degradation; Biosynthesis of various plant secondary metabolites; Biosynthesis of unsaturated fatty acids
